Isoquinoline alkaloid biosynthesis in Agrobacterium vitis (strain S4 / ATCC BAA-846)
Subsystem of Path2Models BMID000000141684, a genome-scale metabolic model of Agrobacterium vitis (strain S4 / ATCC BAA-846). It holds 4 reactions and 11 genes.
The model assigns no subsystems; reactions are grouped by the KEGG pathway of their KEGG reaction, so a group may be only a fragment of its pathway. Arrows are two-way because the pipeline did not curate directions.

1. 4-(2-Aminoethyl)-1,2-benzenediol:oxygen oxidoreductase(deaminating)(flavin-containing), EC 1.4.3.21, 1.4.3.4, 1.4.3.6, 1.4.9.2
   H2O + dopamine + dioxygen ⇌ 3,4-dihydroxyphenylacetaldehyde + NH4(+) + hydrogen peroxide  (intracellular)
   Genes: Avi_2873 or MetaCyc_GH2Y_80_MONOMER or MetaCyc_GH2Y_2159_MONOMER

2. L-Tyrosine:oxygen oxidoreductase (deaminating), EC 1.4.3.2
   H(+) + H2O + dioxygen + L-tyrosine zwitterion ⇌ H(+) + NH4(+) + 3-(4-hydroxyphenyl)pyruvate + hydrogen peroxide  (intracellular)
   Genes: Avi_1423 or Avi_2955 or Avi_3150 or Avi_4034 or Avi_7524 or Avi_7660 or Avi_9607

3. L-tyrosine:2-oxoglutarate aminotransferase, EC 2.6.1.1, 2.6.1.5, 2.6.1.57, 2.6.1.9
   2-oxoglutarate + L-tyrosine zwitterion ⇌ 3-(4-hydroxyphenyl)pyruvate + L-glutamate  (intracellular)
   Genes: Avi_3150 or Avi_7660 or Avi_1423 or Avi_2955 or Avi_4034 or Avi_9607 or Avi_7524

4. 1,2-Benzenediol:oxygen oxidoreductase, EC 1.10.3.1, 1.14.18.1
   dioxygen + 2 L-tyrosine zwitterion ⇌ 2 L-dopa zwitterion  (intracellular)
   Genes: MetaCyc_GH2Y_955_MONOMER